One subsystem of modelKMX_PH20 (edkerk/pcSecYeastSpecies), a genome-scale metabolic model of an organism or community that the file does not name: 21473 reactions and 269 genes (part 20 of 102).
The model file names no subsystems; reactions are grouped by the subsystem or pathway that their identifiers have in BiGG, VMH, KEGG or MetaCyc, so a group may be only a fragment of its pathway.

- allantoin [extracellular] -> allantoin [cytoplasm]. diffusion: allantoin [e]=>[c], encoded by KLMA_30509.
- allantoin [extracellular] -> allantoin [cytoplasm]. diffusion: allantoin [e]=>[c], encoded by KLMA_10107.
- allantoin [extracellular] -> allantoin [cytoplasm]. diffusion: allantoin [e]=>[c], encoded by KLMA_30073.
- allantoin [extracellular] -> allantoin [cytoplasm]. diffusion: allantoin [e]=>[c], encoded by KLMA_70214.
- allantoin [extracellular] -> allantoin [cytoplasm]. diffusion: allantoin [e]=>[c], encoded by KLMA_30017.
- allantoin [extracellular] -> allantoin [cytoplasm]. diffusion: allantoin [e]=>[c], encoded by KLMA_60221.
- allantoin [extracellular] -> allantoin [cytoplasm]. diffusion: allantoin [e]=>[c], encoded by KLMA_50232.
- allantoin [extracellular] -> allantoin [cytoplasm]. diffusion: allantoin [e]=>[c], encoded by KLMA_30352.
- allantoin [extracellular] -> allantoin [cytoplasm]. diffusion: allantoin [e]=>[c], encoded by KLMA_50507.
- allantoin [extracellular] -> allantoin [cytoplasm]. diffusion: allantoin [e]=>[c], encoded by KLMA_10532.
- allantoin [extracellular] -> allantoin [cytoplasm]. diffusion: allantoin [e]=>[c], encoded by KLMA_10386.
- allantoin [extracellular] -> allantoin [cytoplasm]. diffusion: allantoin [e]=>[c], encoded by KLMA_70384.
- allantoin [extracellular] -> allantoin [cytoplasm]. diffusion: allantoin [e]=>[c], encoded by KLMA_80006.
- allantoin [extracellular] -> allantoin [cytoplasm]. diffusion: allantoin [e]=>[c], encoded by KLMA_80007.
- allantoin [extracellular] -> allantoin [cytoplasm]. diffusion: allantoin [e]=>[c], encoded by KLMA_10102.
- allantoin [extracellular] -> allantoin [cytoplasm]. diffusion: allantoin [e]=>[c], encoded by KLMA_70424.
- allantoin [extracellular] -> allantoin [cytoplasm]. diffusion: allantoin [e]=>[c], encoded by KLMA_80233.
- allantoin [extracellular] -> allantoin [cytoplasm]. diffusion: allantoin [e]=>[c], encoded by KLMA_70152.
- allantoin [extracellular] -> allantoin [cytoplasm]. diffusion: allantoin [e]=>[c], encoded by KLMA_80122.
- allantoin [extracellular] -> allantoin [cytoplasm]. diffusion: allantoin [e]=>[c], encoded by KLMA_40123.
- allantoin [extracellular] -> allantoin [cytoplasm]. diffusion: allantoin [e]=>[c], encoded by KLMA_10005.
- alpha-D-glucosamine 6-phosphate [extracellular] <-> alpha-D-glucosamine 6-phosphate [cytoplasm]. diffusion: alpha-D-glucosamine 6-phosphate[e]<=>[c], no gene assigned.
- ammonium [extracellular] -> ammonium [cytoplasm]. diffusion: ammonium [e]<=>[c], encoded by KLMA_20009.
- ammonium [cytoplasm] -> ammonium [extracellular]. diffusion: ammonium [e]<=>[c], encoded by KLMA_20009.
- ammonium [extracellular] -> ammonium [cytoplasm]. diffusion: ammonium [e]<=>[c], encoded by KLMA_20099.
- ammonium [cytoplasm] -> ammonium [extracellular]. diffusion: ammonium [e]<=>[c], encoded by KLMA_20099.
- ammonium [extracellular] -> ammonium [cytoplasm]. diffusion: ammonium [e]<=>[c], encoded by KLMA_70455.
- ammonium [cytoplasm] -> ammonium [extracellular]. diffusion: ammonium [e]<=>[c], encoded by KLMA_70455.
- ammonium [extracellular] -> ammonium [cytoplasm]. diffusion: ammonium [e]<=>[c], encoded by KLMA_20586.
- ammonium [cytoplasm] -> ammonium [extracellular]. diffusion: ammonium [e]<=>[c], encoded by KLMA_20586.
- ammonium [extracellular] -> ammonium [cytoplasm]. diffusion: ammonium [e]<=>[c], encoded by KLMA_20587.
- ammonium [cytoplasm] -> ammonium [extracellular]. diffusion: ammonium [e]<=>[c], encoded by KLMA_20587.
- ammonium [extracellular] -> ammonium [cytoplasm]. diffusion: ammonium [e]<=>[c], encoded by KLMA_20766.
- ammonium [cytoplasm] -> ammonium [extracellular]. diffusion: ammonium [e]<=>[c], encoded by KLMA_20766.
- ammonium [extracellular] -> ammonium [cytoplasm]. diffusion: ammonium [e]<=>[c], encoded by KLMA_70289.
- ammonium [cytoplasm] -> ammonium [extracellular]. diffusion: ammonium [e]<=>[c], encoded by KLMA_70289.
- ammonium [mitochondrion] <-> ammonium [cytoplasm]. diffusion: ammonium [m]<=>[c], no gene assigned.
- ATP [extracellular] -> ATP [cytoplasm]. diffusion: ATP [e]<=>[c], encoded by KLMA_30234.
- ATP [cytoplasm] -> ATP [extracellular]. diffusion: ATP [e]<=>[c], encoded by KLMA_30234.
- ATP [extracellular] -> ATP [cytoplasm]. diffusion: ATP [e]<=>[c], encoded by KLMA_20691.
- ATP [cytoplasm] -> ATP [extracellular]. diffusion: ATP [e]<=>[c], encoded by KLMA_20691.
- ATP [extracellular] -> ATP [cytoplasm]. diffusion: ATP [e]<=>[c], encoded by KLMA_60040.
- ATP [cytoplasm] -> ATP [extracellular]. diffusion: ATP [e]<=>[c], encoded by KLMA_60040.
- ATP [extracellular] -> ATP [cytoplasm]. diffusion: ATP [e]<=>[c], encoded by KLMA_20459.
- ATP [cytoplasm] -> ATP [extracellular]. diffusion: ATP [e]<=>[c], encoded by KLMA_20459.
- ATP [extracellular] -> ATP [cytoplasm]. diffusion: ATP [e]<=>[c], encoded by KLMA_80367.
- ATP [cytoplasm] -> ATP [extracellular]. diffusion: ATP [e]<=>[c], encoded by KLMA_80367.
- ATP [extracellular] -> ATP [cytoplasm]. diffusion: ATP [e]<=>[c], encoded by KLMA_50592.
- ATP [cytoplasm] -> ATP [extracellular]. diffusion: ATP [e]<=>[c], encoded by KLMA_50592.
- ATP [extracellular] -> ATP [cytoplasm]. diffusion: ATP [e]<=>[c], encoded by KLMA_10712.
- ATP [cytoplasm] -> ATP [extracellular]. diffusion: ATP [e]<=>[c], encoded by KLMA_10712.
- ATP [extracellular] -> ATP [cytoplasm]. diffusion: ATP [e]<=>[c], encoded by KLMA_50274.
- ATP [cytoplasm] -> ATP [extracellular]. diffusion: ATP [e]<=>[c], encoded by KLMA_50274.
- beta-alanine [extracellular] -> beta-alanine [cytoplasm]. diffusion: beta-alanine [e]=>[c], encoded by KLMA_40152.
- beta-alanine [extracellular] -> beta-alanine [cytoplasm]. diffusion: beta-alanine [e]=>[c], encoded by KLMA_10689.
- beta-alanine [extracellular] -> beta-alanine [cytoplasm]. diffusion: beta-alanine [e]=>[c], encoded by KLMA_50112.
- beta-alanine [extracellular] -> beta-alanine [cytoplasm]. diffusion: beta-alanine [e]=>[c], encoded by KLMA_70218.
- beta-alanine [extracellular] -> beta-alanine [cytoplasm]. diffusion: beta-alanine [e]=>[c], encoded by KLMA_10527.
- beta-alanine [extracellular] -> beta-alanine [cytoplasm]. diffusion: beta-alanine [e]=>[c], encoded by KLMA_80235.
- bicarbonate [mitochondrion] -> bicarbonate [cytoplasm]. diffusion: bicarbonate [m]=>[c], encoded by KLMA_30208.
- bicarbonate [cytoplasm] + sulphate [extracellular] -> sulphate [cytoplasm] + bicarbonate [extracellular]. antiport: bicarbonate, sulphate [c]<=>[e], encoded by KLMA_70436.
- sulphate [cytoplasm] + bicarbonate [extracellular] -> bicarbonate [cytoplasm] + sulphate [extracellular]. antiport: bicarbonate, sulphate [c]<=>[e], encoded by KLMA_70436.
- bicarbonate [cytoplasm] + sulphate [extracellular] -> sulphate [cytoplasm] + bicarbonate [extracellular]. antiport: bicarbonate, sulphate [c]<=>[e], encoded by KLMA_40147.
- sulphate [cytoplasm] + bicarbonate [extracellular] -> bicarbonate [cytoplasm] + sulphate [extracellular]. antiport: bicarbonate, sulphate [c]<=>[e], encoded by KLMA_40147.
- bicarbonate [cytoplasm] -> bicarbonate [extracellular]. diffusion: bicarbonate [e]<=>[c], encoded by KLMA_20691.
- bicarbonate [extracellular] -> bicarbonate [cytoplasm]. diffusion: bicarbonate [e]<=>[c], encoded by KLMA_20691.
- bicarbonate [cytoplasm] -> bicarbonate [extracellular]. diffusion: bicarbonate [e]<=>[c], encoded by KLMA_60040.
- bicarbonate [extracellular] -> bicarbonate [cytoplasm]. diffusion: bicarbonate [e]<=>[c], encoded by KLMA_60040.
- bicarbonate [cytoplasm] -> bicarbonate [extracellular]. diffusion: bicarbonate [e]<=>[c], encoded by KLMA_20459.
- bicarbonate [extracellular] -> bicarbonate [cytoplasm]. diffusion: bicarbonate [e]<=>[c], encoded by KLMA_20459.
- bicarbonate [cytoplasm] -> bicarbonate [extracellular]. diffusion: bicarbonate [e]<=>[c], encoded by KLMA_80367.
- bicarbonate [extracellular] -> bicarbonate [cytoplasm]. diffusion: bicarbonate [e]<=>[c], encoded by KLMA_80367.
- bicarbonate [cytoplasm] -> bicarbonate [extracellular]. diffusion: bicarbonate [e]<=>[c], encoded by KLMA_50592.
- bicarbonate [extracellular] -> bicarbonate [cytoplasm]. diffusion: bicarbonate [e]<=>[c], encoded by KLMA_50592.
- bicarbonate [cytoplasm] -> bicarbonate [extracellular]. diffusion: bicarbonate [e]<=>[c], encoded by KLMA_10712.
- bicarbonate [extracellular] -> bicarbonate [cytoplasm]. diffusion: bicarbonate [e]<=>[c], encoded by KLMA_10712.
- bicarbonate [cytoplasm] -> bicarbonate [extracellular]. diffusion: bicarbonate [e]<=>[c], encoded by KLMA_50274.
- bicarbonate [extracellular] -> bicarbonate [cytoplasm]. diffusion: bicarbonate [e]<=>[c], encoded by KLMA_50274.
- H+ [extracellular] + sulphate [extracellular] -> H+ [cytoplasm] + sulphate [cytoplasm]. symport: H+, sulphate [e]=>[c], encoded by KLMA_70436.
- sulphate [cytoplasm] + formate [extracellular] -> formate [cytoplasm] + sulphate [extracellular]. antiport: formate, sulphate [c]<=>[e], encoded by KLMA_70436.
- formate [cytoplasm] + sulphate [extracellular] -> sulphate [cytoplasm] + formate [extracellular]. antiport: formate, sulphate [c]<=>[e], encoded by KLMA_70436.
- sulphate [cytoplasm] + formate [extracellular] -> formate [cytoplasm] + sulphate [extracellular]. antiport: formate, sulphate [c]<=>[e], encoded by KLMA_40147.
- formate [cytoplasm] + sulphate [extracellular] -> sulphate [cytoplasm] + formate [extracellular]. antiport: formate, sulphate [c]<=>[e], encoded by KLMA_40147.
- formate [extracellular] -> formate [cytoplasm]. diffusion: formate [e]<=>[c], encoded by KLMA_20691.
- formate [cytoplasm] -> formate [mitochondrion]. diffusion: formate [c]<=>[m], encoded by KLMA_60040.
- formate [mitochondrion] -> formate [cytoplasm]. diffusion: formate [c]<=>[m], encoded by KLMA_60040.
- formate [cytoplasm] -> formate [extracellular]. diffusion: formate [e]<=>[c], encoded by KLMA_20691.
- formate [extracellular] -> formate [cytoplasm]. diffusion: formate [e]<=>[c], encoded by KLMA_60040.
- formate [cytoplasm] -> formate [extracellular]. diffusion: formate [e]<=>[c], encoded by KLMA_60040.
- formate [extracellular] -> formate [cytoplasm]. diffusion: formate [e]<=>[c], encoded by KLMA_60323.
- formate [cytoplasm] -> formate [extracellular]. diffusion: formate [e]<=>[c], encoded by KLMA_60323.
- formate [extracellular] -> formate [cytoplasm]. diffusion: formate [e]<=>[c], encoded by KLMA_20423.
- formate [cytoplasm] -> formate [extracellular]. diffusion: formate [e]<=>[c], encoded by KLMA_20423.
- formate [extracellular] -> formate [cytoplasm]. diffusion: formate [e]<=>[c], encoded by KLMA_20459.
- formate [cytoplasm] -> formate [extracellular]. diffusion: formate [e]<=>[c], encoded by KLMA_20459.
- formate [extracellular] -> formate [cytoplasm]. diffusion: formate [e]<=>[c], encoded by KLMA_80367.
- formate [cytoplasm] -> formate [extracellular]. diffusion: formate [e]<=>[c], encoded by KLMA_80367.
- formate [extracellular] -> formate [cytoplasm]. diffusion: formate [e]<=>[c], encoded by KLMA_50592.
- formate [cytoplasm] -> formate [extracellular]. diffusion: formate [e]<=>[c], encoded by KLMA_50592.
- formate [extracellular] -> formate [cytoplasm]. diffusion: formate [e]<=>[c], encoded by KLMA_10712.
- formate [cytoplasm] -> formate [extracellular]. diffusion: formate [e]<=>[c], encoded by KLMA_10712.
- formate [extracellular] -> formate [cytoplasm]. diffusion: formate [e]<=>[c], encoded by KLMA_50274.
- formate [cytoplasm] -> formate [extracellular]. diffusion: formate [e]<=>[c], encoded by KLMA_50274.
- formate [mitochondrion] -> formate [cytoplasm]. diffusion: formate [m]=>[c], encoded by KLMA_30208.
- sulphate [cytoplasm] + H+ [extracellular] -> H+ [cytoplasm] + sulphate [extracellular]. antiport: H+ vs sulphate [e]<=>[c], encoded by KLMA_70354.
- H+ [extracellular] + sulphate [extracellular] -> H+ [cytoplasm] + sulphate [cytoplasm]. symport: H+, sulphate [e]=>[c], encoded by KLMA_40147.
- sulphate [cytoplasm] + H+ [extracellular] -> H+ [cytoplasm] + sulphate [extracellular]. antiport: H+ vs sulphate [e]<=>[c], encoded by KLMA_60531.
- H+ [cytoplasm] + sulphate [extracellular] -> sulphate [cytoplasm] + H+ [extracellular]. antiport: H+ vs sulphate [e]<=>[c], encoded by KLMA_70354.
- sulphate [cytoplasm] + H+ [extracellular] -> H+ [cytoplasm] + sulphate [extracellular]. antiport: H+ vs sulphate [e]<=>[c], encoded by KLMA_30093.
- H+ [cytoplasm] + sulphate [extracellular] -> sulphate [cytoplasm] + H+ [extracellular]. antiport: H+ vs sulphate [e]<=>[c], encoded by KLMA_60531.
- sulphate [cytoplasm] + H+ [extracellular] -> H+ [cytoplasm] + sulphate [extracellular]. antiport: H+ vs sulphate [e]<=>[c], encoded by KLMA_20795.
- H+ [cytoplasm] + sulphate [extracellular] -> sulphate [cytoplasm] + H+ [extracellular]. antiport: H+ vs sulphate [e]<=>[c], encoded by KLMA_30093.
- sulphate [cytoplasm] + H+ [extracellular] -> H+ [cytoplasm] + sulphate [extracellular]. antiport: H+ vs sulphate [e]<=>[c], encoded by KLMA_50433.
- H+ [cytoplasm] + sulphate [extracellular] -> sulphate [cytoplasm] + H+ [extracellular]. antiport: H+ vs sulphate [e]<=>[c], encoded by KLMA_20795.
- sulphate [cytoplasm] + H+ [extracellular] -> H+ [cytoplasm] + sulphate [extracellular]. antiport: H+ vs sulphate [e]<=>[c], encoded by KLMA_80068.
- H+ [cytoplasm] + sulphate [extracellular] -> sulphate [cytoplasm] + H+ [extracellular]. antiport: H+ vs sulphate [e]<=>[c], encoded by KLMA_50433.
- sulphate [cytoplasm] -> sulphate [extracellular]. diffusion: sulphate [e]<=>[c], encoded by KLMA_40147.
- H+ [cytoplasm] + sulphate [extracellular] -> sulphate [cytoplasm] + H+ [extracellular]. antiport: H+ vs sulphate [e]<=>[c], encoded by KLMA_80068.
- sulphate [cytoplasm] -> sulphate [extracellular]. diffusion: sulphate [e]<=>[c], encoded by KLMA_20691.
- sulphate [extracellular] -> sulphate [cytoplasm]. diffusion: sulphate [e]<=>[c], encoded by KLMA_40147.
- sulphate [cytoplasm] -> sulphate [extracellular]. diffusion: sulphate [e]<=>[c], encoded by KLMA_20368.
- sulphate [extracellular] -> sulphate [cytoplasm]. diffusion: sulphate [e]<=>[c], encoded by KLMA_20691.
- sulphate [cytoplasm] -> sulphate [extracellular]. diffusion: sulphate [e]<=>[c], encoded by KLMA_20505.
- sulphate [extracellular] -> sulphate [cytoplasm]. diffusion: sulphate [e]<=>[c], encoded by KLMA_20368.
- sulphate [cytoplasm] -> sulphate [extracellular]. diffusion: sulphate [e]<=>[c], encoded by KLMA_10598.
- sulphate [extracellular] -> sulphate [cytoplasm]. diffusion: sulphate [e]<=>[c], encoded by KLMA_20505.
- sulphate [cytoplasm] -> sulphate [extracellular]. diffusion: sulphate [e]<=>[c], encoded by KLMA_20459.
- sulphate [extracellular] -> sulphate [cytoplasm]. diffusion: sulphate [e]<=>[c], encoded by KLMA_10598.
- sulphate [cytoplasm] -> sulphate [extracellular]. diffusion: sulphate [e]<=>[c], encoded by KLMA_80367.
- sulphate [extracellular] -> sulphate [cytoplasm]. diffusion: sulphate [e]<=>[c], encoded by KLMA_20459.
- sulphate [cytoplasm] -> sulphate [extracellular]. diffusion: sulphate [e]<=>[c], encoded by KLMA_50592.
- sulphate [extracellular] -> sulphate [cytoplasm]. diffusion: sulphate [e]<=>[c], encoded by KLMA_80367.
- sulphate [cytoplasm] -> sulphate [extracellular]. diffusion: sulphate [e]<=>[c], encoded by KLMA_10712.
- sulphate [extracellular] -> sulphate [cytoplasm]. diffusion: sulphate [e]<=>[c], encoded by KLMA_50592.
- sulphate [cytoplasm] -> sulphate [extracellular]. diffusion: sulphate [e]<=>[c], encoded by KLMA_50274.
- sulphate [extracellular] -> sulphate [cytoplasm]. diffusion: sulphate [e]<=>[c], encoded by KLMA_10712.
- sulphate [extracellular] -> sulphate [cytoplasm]. diffusion: sulphate [e]<=>[c], encoded by KLMA_50274.
- butanoyl-CoA [cytoplasm] <-> butanoyl-CoA [mitochondrion]. diffusion: butanoyl-CoA [c]<=>[m], no gene assigned.
- butyrate [extracellular] <-> butyrate [cytoplasm]. diffusion: butyrate[e]<=>[c], no gene assigned.
- CO2 [extracellular] <-> CO2 [cytoplasm]. diffusion: carbon dioxide [e]<=>[c], no gene assigned.
- CO2 [mitochondrion] <-> CO2 [cytoplasm]. diffusion: carbon dioxide [m]<=>[c], no gene assigned.
- D-glucosamine [extracellular] -> D-glucosamine [cytoplasm]. diffusion: D-glucosamine [e]=>[c], no gene assigned.
- dihydroxyacetone phosphate [cytoplasm] <-> dihydroxyacetone phosphate [mitochondrion]. diffusion: dihydroxyacetone phosphate [c]<=>[m], no gene assigned.
- ethyl acetate [cytoplasm] -> ethyl acetate [extracellular]. diffusion: ethyl acetate [c]=>[e], no gene assigned.
- fecosterol [cytoplasm] <-> fecosterol[endoplasmic reticulum]. diffusion: fecosterol [c]<=>[r], no gene assigned.
- G00006 [cytoplasm] <-> G00006[endoplasmic reticulum]. diffusion: G00006 [c]<=>[r], no gene assigned.
- G00009 [cytoplasm] <-> G00009[endoplasmic reticulum]. diffusion: G00009 [c]<=>[r], no gene assigned.
- G10617 [cytoplasm] <-> G10617[endoplasmic reticulum]. diffusion: G10617 [c]<=>[r], no gene assigned.
- glutathione disulfide [extracellular] -> glutathione disulfide [cytoplasm]. diffusion: glutathione disulfide[e]=>[c], no gene assigned.
- glutathione [extracellular] -> glutathione [cytoplasm]. diffusion: glutathione[e]=>[c], encoded by KLMA_20004.
- glycolaldehyde [extracellular] <-> glycolaldehyde [cytoplasm]. diffusion: glycolaldehyde [e]<=>[c], no gene assigned.
- glyoxylate [cytoplasm] <-> glyoxylate [extracellular]. diffusion: glyoxylate[c]<=>[e], no gene assigned.
- GTP [cytoplasm] -> GTP [mitochondrion]. diffusion: GTP [c]<=>[m], encoded by KLMA_60040.
- GTP [mitochondrion] -> GTP [cytoplasm]. diffusion: GTP [c]<=>[m], encoded by KLMA_60040.
- GTP [mitochondrion] -> GTP [cytoplasm]. diffusion: GTP [m]=>[c], encoded by KLMA_30208.
- 2 H+ [cytoplasm] -> 2 H+ [extracellular]. diffusion: H+ [c]=>[e], encoded by KLMA_90003.
- H+ [cytoplasm] -> H+ [extracellular]. diffusion: H+ [e]<=>[c], encoded by KLMA_20691.
- H+ [extracellular] -> H+ [cytoplasm]. diffusion: H+ [e]<=>[c], encoded by KLMA_20691.
- H+ [cytoplasm] -> H+ [extracellular]. diffusion: H+ [e]<=>[c], encoded by KLMA_20459.
- H+ [extracellular] -> H+ [cytoplasm]. diffusion: H+ [e]<=>[c], encoded by KLMA_20459.
- H+ [cytoplasm] -> H+ [extracellular]. diffusion: H+ [e]<=>[c], encoded by KLMA_80367.
- H+ [extracellular] -> H+ [cytoplasm]. diffusion: H+ [e]<=>[c], encoded by KLMA_80367.
- H+ [cytoplasm] -> H+ [extracellular]. diffusion: H+ [e]<=>[c], encoded by KLMA_50592.
- H+ [extracellular] -> H+ [cytoplasm]. diffusion: H+ [e]<=>[c], encoded by KLMA_50592.
- H+ [cytoplasm] -> H+ [extracellular]. diffusion: H+ [e]<=>[c], encoded by KLMA_10712.
- H+ [extracellular] -> H+ [cytoplasm]. diffusion: H+ [e]<=>[c], encoded by KLMA_10712.
- H+ [cytoplasm] -> H+ [extracellular]. diffusion: H+ [e]<=>[c], encoded by KLMA_50274.
- H+ [extracellular] -> H+ [cytoplasm]. diffusion: H+ [e]<=>[c], encoded by KLMA_50274.
- H2O [extracellular] -> H2O [cytoplasm]. diffusion: H2O [e]<=>[c], encoded by KLMA_30348.
- H2O [cytoplasm] -> H2O [extracellular]. diffusion: H2O [e]<=>[c], encoded by KLMA_30348.
- H2O [extracellular] -> H2O [cytoplasm]. diffusion: H2O [e]<=>[c], encoded by KLMA_50447.
- H2O [cytoplasm] -> H2O [extracellular]. diffusion: H2O [e]<=>[c], encoded by KLMA_50447.
- H2O [mitochondrion] <-> H2O [cytoplasm]. diffusion: H2O [m]<=>[c], no gene assigned.
- isoamyl acetate [cytoplasm] <-> isoamyl acetate [extracellular]. diffusion: isoamyl acetate[c]<=>[e], no gene assigned.
- isoamylol [cytoplasm] <-> isoamylol [extracellular]. diffusion: isoamylol [c]<=>[e], no gene assigned.
- isoamylol [cytoplasm] <-> isoamylol [mitochondrion]. diffusion: isoamylol[c]<=>[m], no gene assigned.
- isobutanol [cytoplasm] <-> isobutanol [extracellular]. diffusion: isobutanol[c]<=>[e], no gene assigned.
- isobutanol [cytoplasm] <-> isobutanol [mitochondrion]. diffusion: isobutanol[c]<=>[m], no gene assigned.
- isobutyl acetate [cytoplasm] -> isobutyl acetate [extracellular]. diffusion: isobutyl acetate [c]=>[e], no gene assigned.
- isobutyraldehyde [cytoplasm] <-> isobutyraldehyde [extracellular]. diffusion: isobutyraldehyde [c]<=>[e], no gene assigned.
- L-arabinitol [extracellular] <-> L-arabinitol [cytoplasm]. diffusion: L-arabinitol[e]<=>[c], no gene assigned.
- L-glucitol [extracellular] <-> L-glucitol [cytoplasm]. diffusion: L-glucitol[e]<=>[c], no gene assigned.
- L-glycine [mitochondrion] <-> L-glycine [cytoplasm]. diffusion: L-glycine [m]<=>[c], no gene assigned.
- ATP [cytoplasm] + H2O [cytoplasm] + L-glycine [cytoplasm] -> H+ [cytoplasm] + ADP [cytoplasm] + phosphate [cytoplasm] + L-glycine [extracellular]. active diffusion: L-glycine [c]=>[e], encoded by KLMA_20471.
- ATP [cytoplasm] + H2O [cytoplasm] + L-glycine [extracellular] -> H+ [cytoplasm] + ADP [cytoplasm] + phosphate [cytoplasm] + L-glycine [cytoplasm]. active diffusion: L-glycine [e]=>[c], encoded by KLMA_10655.
- ATP [cytoplasm] + H2O [cytoplasm] + L-glycine [cytoplasm] -> H+ [cytoplasm] + ADP [cytoplasm] + phosphate [cytoplasm] + L-glycine [extracellular]. active diffusion: L-glycine [c]=>[e], encoded by KLMA_10655.
- ATP [cytoplasm] + H2O [cytoplasm] + L-glycine [extracellular] -> H+ [cytoplasm] + ADP [cytoplasm] + phosphate [cytoplasm] + L-glycine [cytoplasm]. active diffusion: L-glycine [e]=>[c], encoded by KLMA_40244.
- ATP [cytoplasm] + H2O [cytoplasm] + L-glycine [cytoplasm] -> H+ [cytoplasm] + ADP [cytoplasm] + phosphate [cytoplasm] + L-glycine [extracellular]. active diffusion: L-glycine [c]=>[e], encoded by KLMA_40244.
- ATP [cytoplasm] + H2O [cytoplasm] + L-glycine [extracellular] -> H+ [cytoplasm] + ADP [cytoplasm] + phosphate [cytoplasm] + L-glycine [cytoplasm]. active diffusion: L-glycine [e]=>[c], encoded by KLMA_40245.
- ATP [cytoplasm] + H2O [cytoplasm] + L-glycine [cytoplasm] -> H+ [cytoplasm] + ADP [cytoplasm] + phosphate [cytoplasm] + L-glycine [extracellular]. active diffusion: L-glycine [c]=>[e], encoded by KLMA_40245.
- ATP [cytoplasm] + H2O [cytoplasm] + L-glycine [extracellular] -> H+ [cytoplasm] + ADP [cytoplasm] + phosphate [cytoplasm] + L-glycine [cytoplasm]. active diffusion: L-glycine [e]=>[c], encoded by KLMA_10653.
- ATP [cytoplasm] + H2O [cytoplasm] + L-glycine [cytoplasm] -> H+ [cytoplasm] + ADP [cytoplasm] + phosphate [cytoplasm] + L-glycine [extracellular]. active diffusion: L-glycine [c]=>[e], encoded by KLMA_10653.
- H+ [extracellular] + L-glycine [extracellular] -> H+ [cytoplasm] + L-glycine [cytoplasm]. symport: H+, L-glycine [e]=>[c], encoded by KLMA_50040.
- L-glycine [cytoplasm] + H+ [extracellular] -> H+ [cytoplasm] + L-glycine [extracellular]. antiport: H+ vs L-glycine [e]<=>[c], encoded by KLMA_30001.
- H+ [extracellular] + L-glycine [extracellular] -> H+ [cytoplasm] + L-glycine [cytoplasm]. symport: H+, L-glycine [e]=>[c], encoded by KLMA_20833.
- L-glycine [cytoplasm] + H+ [extracellular] -> H+ [cytoplasm] + L-glycine [extracellular]. antiport: H+ vs L-glycine [e]<=>[c], encoded by KLMA_50001.
- H+ [extracellular] + L-glycine [extracellular] -> H+ [cytoplasm] + L-glycine [cytoplasm]. symport: H+, L-glycine [e]=>[c], encoded by KLMA_50637.
- L-glycine [cytoplasm] + H+ [extracellular] -> H+ [cytoplasm] + L-glycine [extracellular]. antiport: H+ vs L-glycine [e]<=>[c], encoded by KLMA_50327.
- H+ [extracellular] + L-glycine [extracellular] -> H+ [cytoplasm] + L-glycine [cytoplasm]. symport: H+, L-glycine [e]=>[c], encoded by KLMA_10106.
- L-glycine [cytoplasm] + H+ [extracellular] -> H+ [cytoplasm] + L-glycine [extracellular]. antiport: H+ vs L-glycine [e]<=>[c], encoded by KLMA_60558.
- H+ [extracellular] + L-glycine [extracellular] -> H+ [cytoplasm] + L-glycine [cytoplasm]. symport: H+, L-glycine [e]=>[c], encoded by KLMA_60074.
- L-glycine [cytoplasm] + H+ [extracellular] -> H+ [cytoplasm] + L-glycine [extracellular]. antiport: H+ vs L-glycine [e]<=>[c], encoded by KLMA_70001.
- H+ [extracellular] + L-glycine [extracellular] -> H+ [cytoplasm] + L-glycine [cytoplasm]. symport: H+, L-glycine [e]=>[c], encoded by KLMA_10394.
- L-glycine [cytoplasm] + H+ [extracellular] -> H+ [cytoplasm] + L-glycine [extracellular]. antiport: H+ vs L-glycine [e]<=>[c], encoded by KLMA_20366.
- H+ [extracellular] + L-glycine [extracellular] -> H+ [cytoplasm] + L-glycine [cytoplasm]. symport: H+, L-glycine [e]=>[c], encoded by KLMA_10071.
- L-glycine [cytoplasm] + H+ [extracellular] -> H+ [cytoplasm] + L-glycine [extracellular]. antiport: H+ vs L-glycine [e]<=>[c], encoded by KLMA_30073.
- H+ [extracellular] + L-glycine [extracellular] -> H+ [cytoplasm] + L-glycine [cytoplasm]. symport: H+, L-glycine [e]=>[c], encoded by KLMA_80054.
- L-glycine [cytoplasm] + H+ [extracellular] -> H+ [cytoplasm] + L-glycine [extracellular]. antiport: H+ vs L-glycine [e]<=>[c], encoded by KLMA_80416.
- H+ [extracellular] + L-glycine [extracellular] -> H+ [cytoplasm] + L-glycine [cytoplasm]. symport: H+, L-glycine [e]=>[c], encoded by KLMA_30509.
- L-glycine [cytoplasm] + H+ [extracellular] -> H+ [cytoplasm] + L-glycine [extracellular]. antiport: H+ vs L-glycine [e]<=>[c], encoded by KLMA_50233.
- H+ [extracellular] + L-glycine [extracellular] -> H+ [cytoplasm] + L-glycine [cytoplasm]. symport: H+, L-glycine [e]=>[c], encoded by KLMA_10107.
- L-glycine [cytoplasm] + H+ [extracellular] -> H+ [cytoplasm] + L-glycine [extracellular]. antiport: H+ vs L-glycine [e]<=>[c], encoded by KLMA_30276.
- H+ [extracellular] + L-glycine [extracellular] -> H+ [cytoplasm] + L-glycine [cytoplasm]. symport: H+, L-glycine [e]=>[c], encoded by KLMA_80416.
- L-glycine [cytoplasm] + H+ [extracellular] -> H+ [cytoplasm] + L-glycine [extracellular]. antiport: H+ vs L-glycine [e]<=>[c], encoded by KLMA_80174.
- H+ [extracellular] + L-glycine [extracellular] -> H+ [cytoplasm] + L-glycine [cytoplasm]. symport: H+, L-glycine [e]=>[c], encoded by KLMA_70214.
- L-glycine [cytoplasm] + H+ [extracellular] -> H+ [cytoplasm] + L-glycine [extracellular]. antiport: H+ vs L-glycine [e]<=>[c], encoded by KLMA_40096.
- H+ [extracellular] + L-glycine [extracellular] -> H+ [cytoplasm] + L-glycine [cytoplasm]. symport: H+, L-glycine [e]=>[c], encoded by KLMA_30017.
- L-glycine [cytoplasm] + H+ [extracellular] -> H+ [cytoplasm] + L-glycine [extracellular]. antiport: H+ vs L-glycine [e]<=>[c], encoded by KLMA_20544.
- H+ [extracellular] + L-glycine [extracellular] -> H+ [cytoplasm] + L-glycine [cytoplasm]. symport: H+, L-glycine [e]=>[c], encoded by KLMA_60221.
- L-glycine [cytoplasm] + H+ [extracellular] -> H+ [cytoplasm] + L-glycine [extracellular]. antiport: H+ vs L-glycine [e]<=>[c], encoded by KLMA_20151.
- H+ [extracellular] + L-glycine [extracellular] -> H+ [cytoplasm] + L-glycine [cytoplasm]. symport: H+, L-glycine [e]=>[c], encoded by KLMA_50232.
- L-glycine [cytoplasm] + H+ [extracellular] -> H+ [cytoplasm] + L-glycine [extracellular]. antiport: H+ vs L-glycine [e]<=>[c], encoded by KLMA_40084.
- H+ [extracellular] + L-glycine [extracellular] -> H+ [cytoplasm] + L-glycine [cytoplasm]. symport: H+, L-glycine [e]=>[c], encoded by KLMA_30352.
- L-glycine [cytoplasm] + H+ [extracellular] -> H+ [cytoplasm] + L-glycine [extracellular]. antiport: H+ vs L-glycine [e]<=>[c], encoded by KLMA_50139.
- H+ [extracellular] + L-glycine [extracellular] -> H+ [cytoplasm] + L-glycine [cytoplasm]. symport: H+, L-glycine [e]=>[c], encoded by KLMA_50507.
- L-glycine [cytoplasm] + H+ [extracellular] -> H+ [cytoplasm] + L-glycine [extracellular]. antiport: H+ vs L-glycine [e]<=>[c], encoded by KLMA_10519.
- H+ [extracellular] + L-glycine [extracellular] -> H+ [cytoplasm] + L-glycine [cytoplasm]. symport: H+, L-glycine [e]=>[c], encoded by KLMA_10532.
- L-glycine [cytoplasm] + H+ [extracellular] -> H+ [cytoplasm] + L-glycine [extracellular]. antiport: H+ vs L-glycine [e]<=>[c], encoded by KLMA_10008.
- H+ [extracellular] + L-glycine [extracellular] -> H+ [cytoplasm] + L-glycine [cytoplasm]. symport: H+, L-glycine [e]=>[c], encoded by KLMA_10386.
- L-glycine [cytoplasm] + H+ [extracellular] -> H+ [cytoplasm] + L-glycine [extracellular]. antiport: H+ vs L-glycine [e]<=>[c], encoded by KLMA_10010.
- H+ [extracellular] + L-glycine [extracellular] -> H+ [cytoplasm] + L-glycine [cytoplasm]. symport: H+, L-glycine [e]=>[c], encoded by KLMA_70384.
- L-glycine [cytoplasm] + H+ [extracellular] -> H+ [cytoplasm] + L-glycine [extracellular]. antiport: H+ vs L-glycine [e]<=>[c], encoded by KLMA_40087.
- H+ [extracellular] + L-glycine [extracellular] -> H+ [cytoplasm] + L-glycine [cytoplasm]. symport: H+, L-glycine [e]=>[c], encoded by KLMA_80006.
- L-glycine [cytoplasm] + H+ [extracellular] -> H+ [cytoplasm] + L-glycine [extracellular]. antiport: H+ vs L-glycine [e]<=>[c], encoded by KLMA_10789.
- H+ [extracellular] + L-glycine [extracellular] -> H+ [cytoplasm] + L-glycine [cytoplasm]. symport: H+, L-glycine [e]=>[c], encoded by KLMA_80007.
- L-glycine [cytoplasm] + H+ [extracellular] -> H+ [cytoplasm] + L-glycine [extracellular]. antiport: H+ vs L-glycine [e]<=>[c], encoded by KLMA_40627.
- H+ [extracellular] + L-glycine [extracellular] -> H+ [cytoplasm] + L-glycine [cytoplasm]. symport: H+, L-glycine [e]=>[c], encoded by KLMA_10102.
- L-glycine [cytoplasm] + H+ [extracellular] -> H+ [cytoplasm] + L-glycine [extracellular]. antiport: H+ vs L-glycine [e]<=>[c], encoded by KLMA_80071.
- H+ [extracellular] + L-glycine [extracellular] -> H+ [cytoplasm] + L-glycine [cytoplasm]. symport: H+, L-glycine [e]=>[c], encoded by KLMA_60557.
- L-glycine [cytoplasm] + H+ [extracellular] -> H+ [cytoplasm] + L-glycine [extracellular]. antiport: H+ vs L-glycine [e]<=>[c], encoded by KLMA_10009.
- H+ [extracellular] + L-glycine [extracellular] -> H+ [cytoplasm] + L-glycine [cytoplasm]. symport: H+, L-glycine [e]=>[c], encoded by KLMA_70424.
- L-glycine [cytoplasm] -> L-glycine [extracellular]. diffusion: L-glycine [c]=>[e], encoded by KLMA_40152.
- H+ [extracellular] + L-glycine [extracellular] -> H+ [cytoplasm] + L-glycine [cytoplasm]. symport: H+, L-glycine [e]=>[c], encoded by KLMA_80233.
- L-glycine [cytoplasm] -> L-glycine [extracellular]. diffusion: L-glycine [c]=>[e], encoded by KLMA_10689.
- H+ [extracellular] + L-glycine [extracellular] -> H+ [cytoplasm] + L-glycine [cytoplasm]. symport: H+, L-glycine [e]=>[c], encoded by KLMA_70152.
- L-glycine [cytoplasm] -> L-glycine [extracellular]. diffusion: L-glycine [c]=>[e], encoded by KLMA_50112.
- H+ [extracellular] + L-glycine [extracellular] -> H+ [cytoplasm] + L-glycine [cytoplasm]. symport: H+, L-glycine [e]=>[c], encoded by KLMA_80122.
- L-glycine [cytoplasm] -> L-glycine [extracellular]. diffusion: L-glycine [c]=>[e], encoded by KLMA_70218.
- H+ [extracellular] + L-glycine [extracellular] -> H+ [cytoplasm] + L-glycine [cytoplasm]. symport: H+, L-glycine [e]=>[c], encoded by KLMA_40123.
- L-glycine [cytoplasm] -> L-glycine [extracellular]. diffusion: L-glycine [c]=>[e], encoded by KLMA_10527.
- H+ [extracellular] + L-glycine [extracellular] -> H+ [cytoplasm] + L-glycine [cytoplasm]. symport: H+, L-glycine [e]=>[c], encoded by KLMA_10005.
- L-glycine [cytoplasm] -> L-glycine [extracellular]. diffusion: L-glycine [c]=>[e], encoded by KLMA_80235.
- H+ [cytoplasm] + L-glycine [extracellular] -> L-glycine [cytoplasm] + H+ [extracellular]. antiport: H+ vs L-glycine [e]<=>[c], encoded by KLMA_30001.
- H+ [cytoplasm] + L-glycine [extracellular] -> L-glycine [cytoplasm] + H+ [extracellular]. antiport: H+ vs L-glycine [e]<=>[c], encoded by KLMA_50001.
- H+ [cytoplasm] + L-glycine [extracellular] -> L-glycine [cytoplasm] + H+ [extracellular]. antiport: H+ vs L-glycine [e]<=>[c], encoded by KLMA_50327.
- H+ [cytoplasm] + L-glycine [extracellular] -> L-glycine [cytoplasm] + H+ [extracellular]. antiport: H+ vs L-glycine [e]<=>[c], encoded by KLMA_60558.
- H+ [cytoplasm] + L-glycine [extracellular] -> L-glycine [cytoplasm] + H+ [extracellular]. antiport: H+ vs L-glycine [e]<=>[c], encoded by KLMA_70001.
- H+ [cytoplasm] + L-glycine [extracellular] -> L-glycine [cytoplasm] + H+ [extracellular]. antiport: H+ vs L-glycine [e]<=>[c], encoded by KLMA_20366.
- H+ [cytoplasm] + L-glycine [extracellular] -> L-glycine [cytoplasm] + H+ [extracellular]. antiport: H+ vs L-glycine [e]<=>[c], encoded by KLMA_30073.
- H+ [cytoplasm] + L-glycine [extracellular] -> L-glycine [cytoplasm] + H+ [extracellular]. antiport: H+ vs L-glycine [e]<=>[c], encoded by KLMA_80416.
- H+ [cytoplasm] + L-glycine [extracellular] -> L-glycine [cytoplasm] + H+ [extracellular]. antiport: H+ vs L-glycine [e]<=>[c], encoded by KLMA_50233.
- H+ [cytoplasm] + L-glycine [extracellular] -> L-glycine [cytoplasm] + H+ [extracellular]. antiport: H+ vs L-glycine [e]<=>[c], encoded by KLMA_30276.
- H+ [cytoplasm] + L-glycine [extracellular] -> L-glycine [cytoplasm] + H+ [extracellular]. antiport: H+ vs L-glycine [e]<=>[c], encoded by KLMA_80174.
- H+ [cytoplasm] + L-glycine [extracellular] -> L-glycine [cytoplasm] + H+ [extracellular]. antiport: H+ vs L-glycine [e]<=>[c], encoded by KLMA_40096.
- H+ [cytoplasm] + L-glycine [extracellular] -> L-glycine [cytoplasm] + H+ [extracellular]. antiport: H+ vs L-glycine [e]<=>[c], encoded by KLMA_20544.
- H+ [cytoplasm] + L-glycine [extracellular] -> L-glycine [cytoplasm] + H+ [extracellular]. antiport: H+ vs L-glycine [e]<=>[c], encoded by KLMA_20151.
- H+ [cytoplasm] + L-glycine [extracellular] -> L-glycine [cytoplasm] + H+ [extracellular]. antiport: H+ vs L-glycine [e]<=>[c], encoded by KLMA_40084.
- H+ [cytoplasm] + L-glycine [extracellular] -> L-glycine [cytoplasm] + H+ [extracellular]. antiport: H+ vs L-glycine [e]<=>[c], encoded by KLMA_50139.
- H+ [cytoplasm] + L-glycine [extracellular] -> L-glycine [cytoplasm] + H+ [extracellular]. antiport: H+ vs L-glycine [e]<=>[c], encoded by KLMA_10519.
- H+ [cytoplasm] + L-glycine [extracellular] -> L-glycine [cytoplasm] + H+ [extracellular]. antiport: H+ vs L-glycine [e]<=>[c], encoded by KLMA_10008.
- H+ [cytoplasm] + L-glycine [extracellular] -> L-glycine [cytoplasm] + H+ [extracellular]. antiport: H+ vs L-glycine [e]<=>[c], encoded by KLMA_10010.
- H+ [cytoplasm] + L-glycine [extracellular] -> L-glycine [cytoplasm] + H+ [extracellular]. antiport: H+ vs L-glycine [e]<=>[c], encoded by KLMA_40087.
- H+ [cytoplasm] + L-glycine [extracellular] -> L-glycine [cytoplasm] + H+ [extracellular]. antiport: H+ vs L-glycine [e]<=>[c], encoded by KLMA_10789.
- H+ [cytoplasm] + L-glycine [extracellular] -> L-glycine [cytoplasm] + H+ [extracellular]. antiport: H+ vs L-glycine [e]<=>[c], encoded by KLMA_40627.
- H+ [cytoplasm] + L-glycine [extracellular] -> L-glycine [cytoplasm] + H+ [extracellular]. antiport: H+ vs L-glycine [e]<=>[c], encoded by KLMA_80071.
- H+ [cytoplasm] + L-glycine [extracellular] -> L-glycine [cytoplasm] + H+ [extracellular]. antiport: H+ vs L-glycine [e]<=>[c], encoded by KLMA_10009.
- L-serine [mitochondrion] <-> L-serine [cytoplasm]. diffusion: L-serine [m]<=>[c], no gene assigned.
- L-serine [cytoplasm] + H+ [extracellular] -> H+ [cytoplasm] + L-serine [extracellular]. antiport: H+ vs L-serine [e]<=>[c], encoded by KLMA_10532.
- H+ [extracellular] + L-serine [extracellular] -> H+ [cytoplasm] + L-serine [cytoplasm]. symport: H+, L-serine [e]=>[c], encoded by KLMA_50040.
- L-serine [cytoplasm] + H+ [extracellular] -> H+ [cytoplasm] + L-serine [extracellular]. antiport: H+ vs L-serine [e]<=>[c], encoded by KLMA_40123.
- H+ [extracellular] + L-serine [extracellular] -> H+ [cytoplasm] + L-serine [cytoplasm]. symport: H+, L-serine [e]=>[c], encoded by KLMA_20833.
- L-serine [cytoplasm] + H+ [extracellular] -> H+ [cytoplasm] + L-serine [extracellular]. antiport: H+ vs L-serine [e]<=>[c], encoded by KLMA_60074.
- H+ [extracellular] + L-serine [extracellular] -> H+ [cytoplasm] + L-serine [cytoplasm]. symport: H+, L-serine [e]=>[c], encoded by KLMA_50637.
- L-serine [cytoplasm] + H+ [extracellular] -> H+ [cytoplasm] + L-serine [extracellular]. antiport: H+ vs L-serine [e]<=>[c], encoded by KLMA_10394.
- H+ [extracellular] + L-serine [extracellular] -> H+ [cytoplasm] + L-serine [cytoplasm]. symport: H+, L-serine [e]=>[c], encoded by KLMA_10106.
- L-serine [cytoplasm] + H+ [extracellular] -> H+ [cytoplasm] + L-serine [extracellular]. antiport: H+ vs L-serine [e]<=>[c], encoded by KLMA_10071.
- H+ [extracellular] + L-serine [extracellular] -> H+ [cytoplasm] + L-serine [cytoplasm]. symport: H+, L-serine [e]=>[c], encoded by KLMA_60074.
- L-serine [cytoplasm] + H+ [extracellular] -> H+ [cytoplasm] + L-serine [extracellular]. antiport: H+ vs L-serine [e]<=>[c], encoded by KLMA_80054.
- H+ [extracellular] + L-serine [extracellular] -> H+ [cytoplasm] + L-serine [cytoplasm]. symport: H+, L-serine [e]=>[c], encoded by KLMA_10394.
- L-serine [cytoplasm] + H+ [extracellular] -> H+ [cytoplasm] + L-serine [extracellular]. antiport: H+ vs L-serine [e]<=>[c], encoded by KLMA_20366.
- H+ [extracellular] + L-serine [extracellular] -> H+ [cytoplasm] + L-serine [cytoplasm]. symport: H+, L-serine [e]=>[c], encoded by KLMA_10071.
- L-serine [cytoplasm] + H+ [extracellular] -> H+ [cytoplasm] + L-serine [extracellular]. antiport: H+ vs L-serine [e]<=>[c], encoded by KLMA_30073.
- H+ [extracellular] + L-serine [extracellular] -> H+ [cytoplasm] + L-serine [cytoplasm]. symport: H+, L-serine [e]=>[c], encoded by KLMA_80054.
- L-serine [cytoplasm] + H+ [extracellular] -> H+ [cytoplasm] + L-serine [extracellular]. antiport: H+ vs L-serine [e]<=>[c], encoded by KLMA_80416.
- H+ [extracellular] + L-serine [extracellular] -> H+ [cytoplasm] + L-serine [cytoplasm]. symport: H+, L-serine [e]=>[c], encoded by KLMA_30509.
- L-serine [cytoplasm] + H+ [extracellular] -> H+ [cytoplasm] + L-serine [extracellular]. antiport: H+ vs L-serine [e]<=>[c], encoded by KLMA_50232.
- H+ [extracellular] + L-serine [extracellular] -> H+ [cytoplasm] + L-serine [cytoplasm]. symport: H+, L-serine [e]=>[c], encoded by KLMA_10107.
- L-serine [cytoplasm] + L-threonine [extracellular] -> L-threonine [cytoplasm] + L-serine [extracellular]. antiport: L-serine vs L-threonine [e]<=>[c], encoded by KLMA_20366.
- H+ [extracellular] + L-serine [extracellular] -> H+ [cytoplasm] + L-serine [cytoplasm]. symport: H+, L-serine [e]=>[c], encoded by KLMA_30073.

Subsystem: Transport